One subsystem of AGORA2 Enterococcus faecium F9730129 1, a genome-scale metabolic model of Enterococcus faecium F9730129 1, version 2.01: 5 reactions and 5 genes.

1. Hydroxymethylglutaryl CoA synthase, EC 2.3.3.10
   Coenzyme A + proton + Hydroxymethylglutaryl-CoA <-> Acetoacetyl-CoA + Acetyl-CoA + Water  (cytosol)
   Genes: SMS_RS16130

2. Mevalonate Kinase (ATP) Cytosol
   ATP + (R)-mevalonate -> (R)-5-phosphonatomevalonate(3-) + ADP + proton  (cytosol)
   Genes: SMS_RS04780

3. Phosphomevalonate Kinase, Cytosol
   (R)-5-phosphonatomevalonate(3-) + ATP -> (R)-5-Diphosphomevalonate + ADP  (cytosol)
   Genes: SMS_RS04770

4. Diphosphomevalonate Decarboxylase, Cytosol
   (R)-5-Diphosphomevalonate + ATP -> ADP + Carbon dioxide + Isopentenyl diphosphate + hydrogenphosphate  (cytosol)
   Genes: SMS_RS04775

5. Isopentenyl-Diphosphate D-Isomerase, EC 5.3.3.2
   Isopentenyl diphosphate <-> Dimethylallyl diphosphate  (cytosol)
   Genes: SMS_RS04765

Subsystem: Squalene and cholesterol synthesis